One subsystem of EMBL GEMs Bradyrhizobium diazoefficiens USDA 110, a genome-scale metabolic model of Bradyrhizobium diazoefficiens USDA 110: 11 reactions and 14 genes.
The model file names no subsystems; reactions are grouped by the subsystem or pathway that their identifiers have in BiGG, VMH, KEGG or MetaCyc, so a group may be only a fragment of its pathway.

- CoA + S Succinyldihydrolipoamide → Succinyl-CoA + Dihydrolipoamide in the cytosol. Oxoglutarate dehydrogenase (dihydrolipoamide S-succinyltransferase) (EC 2.3.1.61), encoded by NP_767091.1.
- ATP + CoA + Succinate ⇌ ADP + Phosphate + Succinyl-CoA in the cytosol. Succinyl-CoA synthetase (ADP-forming) (EC 6.2.1.5), encoded by NP_767093.1 and NP_767095.1.
- Fumarate + H2O ⇌ L-Malate in the cytosol. Fumarase (EC 4.2.1.2), encoded by NP_766926.2 or NP_772436.1 or NP_773159.2.
- L-Malate + NAD+ ⇌ H+ + NADH + Oxaloacetate in the cytosol. Malate dehydrogenase (EC 1.1.1.37), encoded by NP_767096.1 or NP_769557.1.
- Acetyl-CoA + H2O + Oxaloacetate → Citrate + CoA + H+ in the cytosol. Citrate synthase (EC 2.3.3.3), encoded by NP_766822.1 or NP_766823.1 or NP_771479.1.
- Citrate ⇌ Isocitrate in the cytosol. Aconitase (EC 4.2.1.3), encoded by NP_767106.1.
- Cis-Aconitate + H2O ⇌ Isocitrate in the cytosol. Aconitase (half-reaction B, Isocitrate hydro-lyase) (EC 4.2.1.3), encoded by NP_767106.1.
- Isocitrate + NADP+ ⇌ 2-Oxoglutarate + CO2 + NADPH in the cytosol. Isocitrate dehydrogenase (NADP) (EC 1.1.1.42), encoded by NP_772387.1.
- Citrate ⇌ Cis-Aconitate + H2O in the cytosol. Aconitase (half-reaction A, Citrate hydro-lyase) (EC 4.2.1.3), encoded by NP_767106.1.
- L-Malate + Ubiquinone-8 → Oxaloacetate + Ubiquinol-8 in the cytosol. Malate dehydrogenase (ubiquinone 8 as acceptor), encoded by NP_766924.1.
- L-Malate + Menaquinone 8 → Menaquinol 8 + Oxaloacetate in the cytosol. Malate dehydrogenase (menaquinone 8 as acceptor), encoded by NP_766924.1.

Subsystem: Citric Acid Cycle